Nucleotide Salvage Pathway in Azotobacter vinelandii DJ
Subsystem of Azotobacter vinelandii DJ (jmcamza/biotech-strains-gems), a genome-scale metabolic model of Azotobacter vinelandii DJ. It holds 98 reactions and 62 genes.
The model file names no subsystems; reactions are grouped by the subsystem or pathway that their identifiers have in BiGG, VMH, KEGG or MetaCyc, so a group may be only a fragment of its pathway.

1. Adenylate kinase, EC 2.7.4.3
   AMP + ATP ⇌ 2 ADP  (cytosol)
   Genes: adk

2. Adenylate cyclase, EC 4.6.1.1
   ATP → CAMP + Diphosphate  (cytosol)
   Genes: ACZ5DL_RS08300

3. 3',5'-cyclic-nucleotide phosphodiesterase, EC 3.1.4.53
   CAMP + H2O → AMP + H+  (cytosol)
   Genes: WP_012701095.1 or cpdA or ACZ5DL_RS23985

4. AMP nucleosidase, EC 3.2.2.4
   AMP + H2O → Adenine + Alpha-D-Ribose 5-phosphate  (cytosol)
   Genes: amn

5. Adenine deaminase, EC 3.5.4.2
   Adenine + H+ + H2O → Hypoxanthine + Ammonium  (cytosol)
   Genes: ACZ5DL_RS18425

6. Hypoxanthine dehydrogenase, EC 1.17.1.4
   H2O + Hypoxanthine + NAD+ → H+ + NADH + Xanthine  (cytosol)
   Genes: ACZ5DL_RS06985 or (xdhB and WP_012700819.1)

7. Xanthine dehydrogenase, EC 1.17.1.4
   H2O + NAD+ + Xanthine → H+ + NADH + Urate  (cytosol)
   Genes: ACZ5DL_RS06985 or (xdhB and WP_012700819.1)

8. Xanthine phosphoribosyltransferase, EC 2.4.2.8
   5-Phospho-alpha-D-ribose 1-diphosphate + Xanthine → Diphosphate + Xanthosine 5'-phosphate  (cytosol)
   Genes: ACZ5DL_RS01025

9. 5'-nucleotidase (XMP), EC 3.1.3.5
   H2O + Xanthosine 5'-phosphate → Phosphate + Xanthosine  (cytosol)
   Genes: surE

10. Hypoxanthine phosphoribosyltransferase (Hypoxanthine), EC 2.4.2.8
   Hypoxanthine + 5-Phospho-alpha-D-ribose 1-diphosphate → IMP + Diphosphate  (cytosol)
   Genes: ACZ5DL_RS04220

11. 5'-nucleotidase (IMP), EC 3.1.3.5
   H2O + IMP → Inosine + Phosphate  (cytosol)
   Genes: surE

12. Insosine kinase, EC 2.7.1.73
   ATP + Inosine → ADP + H+ + IMP  (cytosol)

13. Purine-nucleoside phosphorylase (Deoxyinosine), EC 2.4.2.4
   Deoxyinosine + Phosphate ⇌ 2-Deoxy-D-ribose 1-phosphate + Hypoxanthine  (cytosol)

14. Purine-nucleoside phosphorylase (Deoxyadenosine), EC 2.4.2.1
   Deoxyadenosine + Phosphate ⇌ 2-Deoxy-D-ribose 1-phosphate + Adenine  (cytosol)

15. Purine-nucleoside phosphorylase (Adenosine), EC 2.4.2.1
   Adenosine + Phosphate ⇌ Adenine + Alpha-D-Ribose 1-phosphate  (cytosol)
   Genes: WP_012700681.1

16. Ap4A synthetase, EC 2.7.7
   2 ATP + H+ → P1,P4-Bis(5'-adenosyl) tetraphosphate + Diphosphate  (cytosol)

17. Ap4A hydrolase, EC 3.6.1.41
   P1,P4-Bis(5'-adenosyl) tetraphosphate + H2O → 2 ADP + 2 H+  (cytosol)
   Genes: ACZ5DL_RS01570

18. ATP amine hydrolysis (spontaneous), EC 3.5.4.18
   ATP + H+ + H2O → ITP + Ammonium  (cytosol)
   Genes: none (spontaneous)

19. Adentylate kinase (ITP)
   AMP + ITP ⇌ ADP + IDP  (cytosol)

20. Nucleoside-triphosphatase (ITP), EC 3.6.1.5
   H2O + ITP → H+ + IDP + Phosphate  (cytosol)
   Genes: rsgA

21. Nucleoside triphosphate pyrophosphorylase (itp), EC 3.6.1.8
   H2O + ITP → H+ + IMP + Diphosphate  (cytosol)
   Genes: rdgB

22. CMP nucleosidase, EC 3.2.2.10
   CMP + H2O → Cytosine + Alpha-D-Ribose 5-phosphate  (cytosol)

23. Cytosine deaminase, EC 3.5.4.1
   Cytosine + H+ + H2O → Ammonium + Uracil  (cytosol)
   Genes: codA or tadA

24. Pyrimidine oxygenase
   H+ + NADH + O2 + Uracil → NAD+ + Ureidoacrylate peracid  (cytosol)
   Genes: ACZ5DL_RS16620 and ACZ5DL_RS13495

25. Peroxyureidoacrylate hydrolase, EC 3.5.1.110
   H2O + Ureidoacrylate peracid → Carbamate + H+ + Peroxyaminoacrylate  (cytosol)

26. Carbamate deaminase, EC 4.2.1.104
   Carbamate + 2 H+ → CO2 + Ammonium  (cytosol)
   Genes: none (spontaneous)

27. Peroxyaminoacrylate reductase
   NADH + Peroxyaminoacrylate → 3-Aminoacrylate + H2O + NAD+  (cytosol)
   Genes: ACZ5DL_RS22250

28. 3-aminoacrylate hydrolase, EC 3.5.1.-
   3-Aminoacrylate + H+ + H2O → Malonate semialdehyde + Ammonium  (cytosol)
   Genes: ACZ5DL_RS19220 or ACZ5DL_RS14800

29. Uracil phosphoribosyltransferase, EC 2.4.2.9
   5-Phospho-alpha-D-ribose 1-diphosphate + Uracil → Diphosphate + UMP  (cytosol)
   Genes: pyrR or upp

30. 5'-nucleotidase (UMP), EC 3.1.3.5
   H2O + UMP → Phosphate + Uridine  (cytosol)
   Genes: surE or ACZ5DL_RS01120

31. Uridine kinase  ATPUridine, EC 2.7.1.48
   ATP + Uridine → ADP + H+ + UMP  (cytosol)

32. UMP kinase, EC 2.7.4.4
   ATP + UMP ⇌ ADP + UDP  (cytosol)
   Genes: cmk or pyrH or ACZ5DL_RS03300 or ACZ5DL_RS03295

33. Cytidylate kinase (CMP), EC 2.7.4.25
   ATP + CMP ⇌ ADP + CDP  (cytosol)
   Genes: cmk

34. Nucleoside-diphosphate kinase (ATP:CDP), EC 2.7.4.6
   ATP + CDP ⇌ ADP + CTP  (cytosol)
   Genes: ndk

35. Nucleoside-triphosphatase (CTP), EC 3.6.1.5
   CTP + H2O → CDP + H+ + Phosphate  (cytosol)
   Genes: rsgA

36. Ribonucleoside-diphosphate reductase (CDP), EC 1.17.4.1
   CDP + Reduced thioredoxin → DCDP + H2O + Oxidized thioredoxin  (cytosol)
   Genes: ACZ5DL_RS23210 or ACZ5DL_RS23205 or trxA or (ACZ5DL_RS08040 and ACZ5DL_RS08035)

37. Cytidylate kinase (dCMP), EC 2.7.4.25
   ATP + DCMP ⇌ ADP + DCDP  (cytosol)
   Genes: cmk

38. Nucleoside-diphosphate kinase (ATP:dCDP), EC 2.7.4.6
   ATP + DCDP ⇌ ADP + DCTP  (cytosol)
   Genes: ndk

39. DCTP deaminase, EC 3.5.4.13
   DCTP + H+ + H2O → DUTP + Ammonium  (cytosol)
   Genes: dcd

40. DUTP diphosphatase, EC 3.6.1.23
   DUTP + H2O → DUMP + H+ + Diphosphate  (cytosol)
   Genes: dut

41. 5'-nucleotidase (dUMP), EC 3.1.3.89
   DUMP + H2O → Deoxyuridine + Phosphate  (cytosol)
   Genes: ACZ5DL_RS01120

42. Deoxyuridine kinase (ATP:Deoxyuridine), EC 2.7.1.21
   ATP + Deoxyuridine → ADP + DUMP + H+  (cytosol)

43. Thymidylate synthase, EC 2.1.1.45
   DUMP + 5,10-Methylenetetrahydrofolate → 7,8-Dihydrofolate + DTMP  (cytosol)
   Genes: WP_012700464.1 or ACZ5DL_RS00910

44. DTMP kinase, EC 2.7.4.9
   ATP + DTMP ⇌ ADP + DTDP  (cytosol)
   Genes: tmk

45. Nucleoside-diphosphate kinase (ATP:dTDP), EC 2.7.4.6
   ATP + DTDP ⇌ ADP + DTTP  (cytosol)
   Genes: ndk

46. Nucleoside triphosphate pyrophosphorylase (dttp), EC 3.6.1.19
   DTTP + H2O → DTMP + H+ + Diphosphate  (cytosol)
   Genes: mazG

47. 5'-nucleotidase (dTMP), EC 3.1.3.89
   DTMP + H2O → Phosphate + Thymidine  (cytosol)
   Genes: surE or ACZ5DL_RS01120

48. Thymidine kinase (ATP:thymidine), EC 2.7.1.21
   ATP + Thymidine → ADP + DTMP + H+  (cytosol)

49. Uridylate kinase (dUMP), EC 2.7.4.9
   ATP + DUMP ⇌ ADP + DUDP  (cytosol)
   Genes: ACZ5DL_RS03300

50. Nucleoside-diphosphate kinase (ATP:dUDP), EC 2.7.4.6
   ATP + DUDP ⇌ ADP + DUTP  (cytosol)
   Genes: ndk

51. Nucleoside triphosphate pyrophosphorylase (dctp), EC 3.6.1.65
   DCTP + H2O → DCMP + H+ + Diphosphate  (cytosol)
   Genes: mazG

52. 5'-nucleotidase (dCMP), EC 3.1.3.89
   DCMP + H2O → Deoxycytidine + Phosphate  (cytosol)
   Genes: surE

53. Nucleoside triphosphate pyrophosphorylase (ctp), EC 3.6.1.8
   CTP + H2O → CMP + H+ + Diphosphate  (cytosol)
   Genes: mazG

54. Diguanylate cyclase
   2 GTP → 2 Diphosphate + Cyclic diguanosine monophosphate  (cytosol)
   Genes: ACZ5DL_RS23420 or ACZ5DL_RS23395 or WP_012699494.1 or ACZ5DL_RS18250 or ACZ5DL_RS17455 or ACZ5DL_RS15190 or ACZ5DL_RS11345 or ACZ5DL_RS09945 or ACZ5DL_RS05085 or WP_012702932.1 or ACZ5DL_RS00465

55. GTP amine hydrolysis (spontaneous)
   GTP + H+ + H2O → Ammonium + XTP  (cytosol)
   Genes: none (spontaneous)

56. Nucleoside triphosphate pyrophosphorylase (xtp), EC 3.6.1.66
   H2O + XTP → H+ + Diphosphate + Xanthosine 5'-phosphate  (cytosol)
   Genes: rdgB

57. Guanylate cyclase, EC 4.6.1.2
   GTP → 3',5'-Cyclic GMP + Diphosphate  (cytosol)
   Genes: ACZ5DL_RS08300

58. 3',5'-cyclic-nucleotide phosphodiesterase, EC 3.1.4.35
   3',5'-Cyclic GMP + H2O → GMP + H+  (cytosol)
   Genes: WP_012701095.1 or cpdA

59. Guanylate kinase (GMP:ATP), EC 2.7.4.8
   ATP + GMP ⇌ ADP + GDP  (cytosol)
   Genes: gmk

60. 5'-nucleotidase (GMP), EC 3.1.3.5
   GMP + H2O → Guanosine + Phosphate  (cytosol)
   Genes: surE

61. Guanosine kinase, EC 2.7.1.73
   ATP + Guanosine → ADP + GMP + H+  (cytosol)

62. Guanine deaminase, EC 3.5.4.3
   Guanine + H+ + H2O → Ammonium + Xanthine  (cytosol)
   Genes: guaD

63. Guanine phosphoribosyltransferase, EC 2.4.2.8
   Guanine + 5-Phospho-alpha-D-ribose 1-diphosphate → GMP + Diphosphate  (cytosol)
   Genes: ACZ5DL_RS04220

64. Linear diguanylate phosphodiesterase
   H2O + 5-Phosphoguanylyl(3->5)guanosine → 2 GMP + H+  (cytosol)

65. Nucleoside-diphosphate kinase (ATP:GDP), EC 2.7.4.6
   ATP + GDP ⇌ ADP + GTP  (cytosol)
   Genes: ndk

66. Nucleoside-diphosphate kinase (ATP:UDP), EC 2.7.4.6
   ATP + UDP ⇌ ADP + UTP  (cytosol)
   Genes: ndk

67. Nucleoside triphosphate pyrophosphorylase (utp), EC 3.6.1.8
   H2O + UTP → H+ + Diphosphate + UMP  (cytosol)
   Genes: mazG

68. Nicotinate-nucleotide adenylyltransferase, EC 2.7.7.18
   ATP + H+ + Nicotinate D-ribonucleotide ⇌ Deamino-NAD+ + Diphosphate  (cytosol)
   Genes: nadD

69. 5'-nucleotidase (XMP), EC 3.1.3.5
   H2O + Xanthosine 5'-phosphate → Phosphate + Xanthosine  (periplasm)
   Genes: ACZ5DL_RS23535

70. 5'-nucleotidase (IMP), EC 3.1.3.5
   H2O + IMP → Inosine + Phosphate  (periplasm)
   Genes: ACZ5DL_RS23535

71. 5'-nucleotidase (UMP), EC 3.1.3.5
   H2O + UMP → Phosphate + Uridine  (periplasm)
   Genes: ACZ5DL_RS23535

72. 5'-nucleotidase (dCMP), EC 3.1.3.89
   DCMP + H2O → Deoxycytidine + Phosphate  (periplasm)
   Genes: ACZ5DL_RS23535

73. 5'-nucleotidase (CMP), EC 3.1.3.91
   CMP + H2O → Cytidine + Phosphate  (cytosol)
   Genes: surE

74. ATP:cytidine 5'-phosphotransferase, EC 2.7.1.48
   ATP + Cytidine → ADP + CMP + H+  (cytosol)

75. 5'-nucleotidase (CMP), EC 3.1.3.91
   CMP + H2O → Cytidine + Phosphate  (periplasm)
   Genes: ACZ5DL_RS23535

76. 5'-nucleotidase (dTMP), EC 3.1.3.89
   DTMP + H2O → Phosphate + Thymidine  (periplasm)
   Genes: ACZ5DL_RS23535

77. 5'-nucleotidase (dAMP), EC 3.1.3.89
   DAMP + H2O → Deoxyadenosine + Phosphate  (periplasm)
   Genes: ACZ5DL_RS23535

78. 5'-nucleotidase (AMP), EC 3.1.3.5
   AMP + H2O → Adenosine + Phosphate  (cytosol)
   Genes: surE

79. Adenosine deaminase, EC 3.5.4.4
   Adenosine + H+ + H2O → Inosine + Ammonium  (cytosol)
   Genes: ACZ5DL_RS13205

80. 5'-nucleotidase (AMP), EC 3.1.3.5
   AMP + H2O → Adenosine + Phosphate  (periplasm)
   Genes: ACZ5DL_RS23535

81. 5'-nucleotidase (dGMP), EC 3.1.3.89
   DGMP + H2O → Deoxyguanosine + Phosphate  (periplasm)
   Genes: ACZ5DL_RS23535

82. 5'-nucleotidase (GMP), EC 3.1.3.5
   GMP + H2O → Guanosine + Phosphate  (periplasm)
   Genes: ACZ5DL_RS23535

83. Nucleoside-triphosphatase (GTP), EC 3.6.5.6
   GTP + H2O → GDP + H+ + Phosphate  (cytosol)
   Genes: rsgA

84. Nucleoside triphosphate pyrophosphorylase (gtp), EC 3.6.1.8
   GTP + H2O → GMP + H+ + Diphosphate  (cytosol)
   Genes: ACZ5DL_RS17415 or mazG

85. Nucleoside triphosphate pyrophosphorylase (atp), EC 3.6.1.8
   ATP + H2O → AMP + H+ + Diphosphate  (cytosol)
   Genes: mazG

86. Ribonucleoside-diphosphate reductase (ADP), EC 1.17.4.1
   ADP + Reduced thioredoxin → DADP + H2O + Oxidized thioredoxin  (cytosol)
   Genes: ACZ5DL_RS23210 or ACZ5DL_RS23205 or trxA or (ACZ5DL_RS08040 and ACZ5DL_RS08035)

87. Deoxyadenylate kinase, EC 2.7.4.3
   ATP + DAMP ⇌ ADP + DADP  (cytosol)
   Genes: adk or ACZ5DL_RS01545

88. Nucleoside-diphosphate kinase (ATP:dADP), EC 2.7.4.6
   ATP + DADP ⇌ ADP + DATP  (cytosol)
   Genes: ndk

89. Nucleoside triphosphate pyrophosphorylase (datp), EC 3.6.1.19
   DATP + H2O → DAMP + H+ + Diphosphate  (cytosol)
   Genes: mazG

90. 5'-nucleotidase (dAMP), EC 3.1.3.89
   DAMP + H2O → Deoxyadenosine + Phosphate  (cytosol)
   Genes: surE

91. Deoxyadenosine deaminase, EC 3.5.4.4
   Deoxyadenosine + H+ + H2O → Deoxyinosine + Ammonium  (cytosol)
   Genes: ACZ5DL_RS13205

92. Ribonucleoside-diphosphate reductase (GDP), EC 1.17.4.1
   GDP + Reduced thioredoxin → DGDP + H2O + Oxidized thioredoxin  (cytosol)
   Genes: ACZ5DL_RS23210 or ACZ5DL_RS23205 or trxA or (ACZ5DL_RS08040 and ACZ5DL_RS08035)

93. Deoxyguanylate kinase (dGMP:ATP), EC 2.7.4.8
   ATP + DGMP ⇌ ADP + DGDP  (cytosol)
   Genes: gmk

94. Nucleoside-diphosphate kinase (ATP:dGDP), EC 2.7.4.6
   ATP + DGDP ⇌ ADP + DGTP  (cytosol)
   Genes: ndk

95. Nucleoside triphosphate pyrophosphorylase (dgtp), EC 3.6.1.19
   DGTP + H2O → DGMP + H+ + Diphosphate  (cytosol)
   Genes: ACZ5DL_RS17415 or mazG

96. 5'-nucleotidase (dGMP), EC 3.1.3.89
   DGMP + H2O → Deoxyguanosine + Phosphate  (cytosol)
   Genes: surE

97. Nucleoside triphosphate tripolyhydrolase, EC 3.1.5.1
   DGTP + H2O → Deoxyguanosine + Inorganic triphosphate  (cytosol)
   Genes: ACZ5DL_RS14765

98. Ribonucleoside-diphosphate reductase (UDP), EC 1.17.4.1
   Reduced thioredoxin + UDP → DUDP + H2O + Oxidized thioredoxin  (cytosol)
   Genes: ACZ5DL_RS23210 or ACZ5DL_RS23205 or trxA or (ACZ5DL_RS08040 and ACZ5DL_RS08035)

Genes: ACZ5DL_RS19220, ACZ5DL_RS14800, ACZ5DL_RS13205, ACZ5DL_RS18425, adk, ACZ5DL_RS08300, amn, ACZ5DL_RS01570, codA, tadA, cmk, ACZ5DL_RS01545, dcd, gmk, ACZ5DL_RS23420, ACZ5DL_RS23395, WP_012699494.1, ACZ5DL_RS18250, ACZ5DL_RS17455, ACZ5DL_RS15190, ACZ5DL_RS11345, ACZ5DL_RS09945, ACZ5DL_RS05085, WP_012702932.1, ACZ5DL_RS00465, tmk, dut, guaD, ACZ5DL_RS04220, ACZ5DL_RS06985, xdhB, WP_012700819.1, ndk, nadD, ACZ5DL_RS01120, surE, ACZ5DL_RS23535, rsgA, ACZ5DL_RS17415, mazG, rdgB, ACZ5DL_RS14765, WP_012701095.1, cpdA, ACZ5DL_RS23985, ACZ5DL_RS22250, WP_012700681.1, ACZ5DL_RS16620, ACZ5DL_RS13495, ACZ5DL_RS23210, ACZ5DL_RS23205, trxA, ACZ5DL_RS08040, ACZ5DL_RS08035, WP_012700464.1, ACZ5DL_RS00910, pyrH, ACZ5DL_RS03300, ACZ5DL_RS03295, pyrR, upp, ACZ5DL_RS01025